2-Oxocarboxylic acid metabolism - Pontibacillus sp. ALD_SL1
KEGG pathway pona01210
Organism: Pontibacillus sp. ALD_SL1 (Prokaryotes > Bacteria > Bacilli > Pontibacillus)
Genes are placed on KEGG's reference pathway by orthology. The organism may not use every step.
Only part of this genome's gene assignments is listed here.
Class: Pathway map

Valine/isoleucine biosynthesis, pyruvate => valine / 2-oxobutanoate => isoleucine (module M00019, complete in this genome)
(1) Pyruvate => (S)-2-Acetolactate. (S)-2-Acetolactate + CO2 <=> 2 Pyruvate (R00226, EC 2.2.1.6). Catalysed by acetolactate synthase I/III small subunit: ilvN (IMZ31_06570).
(2) (S)-2-Acetolactate <=> 3-Hydroxy-3-methyl-2-oxobutanoic acid (R05071, EC 1.1.1.86). Catalysed by ketol-acid reductoisomerase: ilvC (IMZ31_06565).
(3) 3-Hydroxy-3-methyl-2-oxobutanoic acid => (R)-2,3-Dihydroxy-3-methylbutanoate. (R)-2,3-Dihydroxy-3-methylbutanoate + NADP+ <=> 3-Hydroxy-3-methyl-2-oxobutanoic acid + NADPH + H+ (R04440, EC 1.1.1.86). Catalysed by ketol-acid reductoisomerase: ilvC.
- Alternative to steps 2-3: (S)-2-Acetolactate => (R)-2,3-Dihydroxy-3-methylbutanoate. (R)-2,3-Dihydroxy-3-methylbutanoate + NADP+ <=> (S)-2-Acetolactate + NADPH + H+ (R04439, EC 1.1.1.86). Catalysed by ketol-acid reductoisomerase: ilvC.
(4) (R)-2,3-Dihydroxy-3-methylbutanoate => 3-Methyl-2-oxobutanoic acid. (R)-2,3-Dihydroxy-3-methylbutanoate <=> 3-Methyl-2-oxobutanoic acid + H2O (R04441, EC 4.2.1.9). Catalysed by dihydroxy-acid dehydratase: ilvD (IMZ31_03015).
(5) 3-Methyl-2-oxobutanoic acid <=> L-Valine. L-Valine + 2-Oxoglutarate <=> 3-Methyl-2-oxobutanoic acid + L-Glutamate (R01214, EC 2.6.1.42). Catalysed by branched-chain amino acid aminotransferase: ilvE (IMZ31_06585).
(6) New starting compound: 2-Oxobutanoate => (S)-2-Aceto-2-hydroxybutanoate. Pyruvate + 2-Oxobutanoate <=> (S)-2-Aceto-2-hydroxybutanoate + CO2 (R08648, EC 2.2.1.6). Catalysed by acetolactate synthase I/III small subunit: ilvN.
(7) (S)-2-Aceto-2-hydroxybutanoate <=> (R)-3-Hydroxy-3-methyl-2-oxopentanoate (R05069, EC 1.1.1.86). Catalysed by ketol-acid reductoisomerase: ilvC.
(8) (R)-3-Hydroxy-3-methyl-2-oxopentanoate => (R)-2,3-Dihydroxy-3-methylpentanoate. (R)-2,3-Dihydroxy-3-methylpentanoate + NADP+ <=> (R)-3-Hydroxy-3-methyl-2-oxopentanoate + NADPH + H+ (R05068, EC 1.1.1.86). Catalysed by ketol-acid reductoisomerase: ilvC.
(9) (R)-2,3-Dihydroxy-3-methylpentanoate => (S)-3-Methyl-2-oxopentanoic acid. (R)-2,3-Dihydroxy-3-methylpentanoate <=> (S)-3-Methyl-2-oxopentanoic acid + H2O (R05070, EC 4.2.1.9). Catalysed by dihydroxy-acid dehydratase: ilvD.
(10) (S)-3-Methyl-2-oxopentanoic acid <=> L-Isoleucine. L-Isoleucine + 2-Oxoglutarate <=> (S)-3-Methyl-2-oxopentanoic acid + L-Glutamate (R02199, EC 2.6.1.42). Catalysed by branched-chain amino acid aminotransferase: ilvE.

Citrate cycle, first carbon oxidation, oxaloacetate => 2-oxoglutarate (module M00010, complete in this genome)
(1) Oxaloacetate + Acetyl-CoA => Citrate. Citrate + CoA <=> Acetyl-CoA + H2O + Oxaloacetate (R00351, EC 2.3.3.5). Catalysed by 2-methylcitrate synthase: citZ (IMZ31_14120).
(2) Citrate => Isocitrate. Citrate <=> cis-Aconitate + H2O (R01325, EC 4.2.1.3). Catalysed by aconitate hydratase A / 2-methylisocitrate dehydratase: acnA (IMZ31_09085). Then: Isocitrate <=> cis-Aconitate + H2O (R01900, EC 4.2.1.3). Catalysed by aconitate hydratase A / 2-methylisocitrate dehydratase: acnA. Alternatively: Citrate <=> Isocitrate (R01324, EC 4.2.1.3). Catalysed by aconitate hydratase A / 2-methylisocitrate dehydratase: acnA.
(3) Isocitrate => 2-Oxoglutarate. Isocitrate + NADP+ <=> Oxalosuccinate + NADPH + H+ (R01899, EC 1.1.1.42). Catalysed by isocitrate dehydrogenase: icd (IMZ31_14115). Then: Oxalosuccinate <=> 2-Oxoglutarate + CO2 (R00268, EC 1.1.1.42). Catalysed by isocitrate dehydrogenase: icd. Alternatively: Isocitrate + NADP+ <=> 2-Oxoglutarate + CO2 + NADPH + H+ (R00267, EC 1.1.1.42). Catalysed by isocitrate dehydrogenase: icd.

Leucine biosynthesis, 2-oxoisovalerate => 2-oxoisocaproate (module M00432, complete in this genome)
(1) 3-Methyl-2-oxobutanoic acid + Acetyl-CoA => alpha-Isopropylmalate. alpha-Isopropylmalate + CoA <=> Acetyl-CoA + 3-Methyl-2-oxobutanoic acid + H2O (R01213, EC 2.3.3.13). Catalysed by 2-isopropylmalate synthase: IMZ31_06560.
(2) alpha-Isopropylmalate => (2R,3S)-3-Isopropylmalate. alpha-Isopropylmalate <=> 2-Isopropylmaleate + H2O (R03968, EC 4.2.1.33). Catalysed by 3-isopropylmalate/(R)-2-methylmalate dehydratase large subunit: leuC (IMZ31_06550); 3-isopropylmalate/(R)-2-methylmalate dehydratase small subunit: leuD (IMZ31_06545). Then: (2R,3S)-3-Isopropylmalate <=> 2-Isopropylmaleate + H2O (R04001, EC 4.2.1.33). Catalysed by 3-isopropylmalate/(R)-2-methylmalate dehydratase large subunit: leuC; 3-isopropylmalate/(R)-2-methylmalate dehydratase small subunit: leuD.
(3) (2R,3S)-3-Isopropylmalate => 4-Methyl-2-oxopentanoate. (2R,3S)-3-Isopropylmalate + NAD+ <=> (2S)-2-Isopropyl-3-oxosuccinate + NADH + H+ (R04426, EC 1.1.1.85). Catalysed by 3-isopropylmalate dehydrogenase: leuB (IMZ31_06555). Then: 4-Methyl-2-oxopentanoate + CO2 <=> (2S)-2-Isopropyl-3-oxosuccinate (R01652). Non-enzymatic.

Isoleucine biosynthesis, pyruvate => 2-oxobutanoate (module M00535, partly present)
(1) Pyruvate => (R)-2-Methylmalate. Reaction R07399.
(2) (R)-2-Methylmalate => 2-Methylmaleate. (R)-2-Methylmalate <=> 2-Methylmaleate + H2O (R03896, EC 4.2.1.35). Catalysed by 3-isopropylmalate/(R)-2-methylmalate dehydratase large subunit: leuC; 3-isopropylmalate/(R)-2-methylmalate dehydratase small subunit: leuD.
(3) 2-Methylmaleate => D-erythro-3-Methylmalate. 2-Methylmaleate + H2O <=> D-erythro-3-Methylmalate (R03898, EC 4.2.1.35). Catalysed by 3-isopropylmalate/(R)-2-methylmalate dehydratase large subunit: leuC; 3-isopropylmalate/(R)-2-methylmalate dehydratase small subunit: leuD.
(4) D-erythro-3-Methylmalate => 2-Oxobutanoate. 2-Oxobutanoate + CO2 + NADH + H+ <=> D-erythro-3-Methylmalate + NAD+ (R00994, EC 1.1.1.85). Catalysed by 3-isopropylmalate dehydrogenase: leuB.

Further reactions
- 4-Phospho-L-aspartate => L-Aspartate 4-semialdehyde. L-Aspartate 4-semialdehyde + Orthophosphate + NADP+ <=> 4-Phospho-L-aspartate + NADPH + H+ (R02291, EC 1.2.1.11). Catalysed by aspartate-semialdehyde dehydrogenase: asd (IMZ31_08800).
- Links 2-Oxoglutarate + L-Phenylalanine and L-Glutamate + Phenylpyruvate. L-Phenylalanine + 2-Oxoglutarate <=> Phenylpyruvate + L-Glutamate (R00694, EC 2.6.1.1). Catalysed by aspartate aminotransferase: IMZ31_09940.
- Links 2-Oxoglutarate + L-Tyrosine and L-Glutamate + 3-(4-Hydroxyphenyl)pyruvate. L-Tyrosine + 2-Oxoglutarate <=> 3-(4-Hydroxyphenyl)pyruvate + L-Glutamate (R00734, EC 2.6.1.1). Catalysed by aspartate aminotransferase: IMZ31_09940.
- 2-Oxoglutarate => Succinyl-CoA. 2-Oxoglutarate + CoA + NAD+ <=> Succinyl-CoA + CO2 + NADH + H+ (R08549, EC 1.2.1.105). Catalysed by 2-oxoglutarate dehydrogenase E1 component: IMZ31_03130; dihydrolipoyl dehydrogenase: lpdA (IMZ31_07705), lpdA (IMZ31_12390); 2-oxoglutarate dehydrogenase E2 component (dihydrolipoamide succinyltransferase): odhB (IMZ31_03135).
- 2-Oxoadipate => Glutaryl-CoA. 2-Oxoadipate + CoA + NAD+ <=> Glutaryl-CoA + CO2 + NADH + H+ (R01933, EC 1.2.1.-). Catalysed by dihydrolipoyl dehydrogenase: lpdA; 2-oxoglutarate dehydrogenase E2 component (dihydrolipoamide succinyltransferase): odhB.
- Pyruvate => Acetyl-CoA. Pyruvate + CoA + NAD+ <=> Acetyl-CoA + CO2 + NADH + H+ (R00209, EC 1.2.1.104). Catalysed by pyruvate dehydrogenase E1 component subunit alpha: pdhA (IMZ31_07690); dihydrolipoyl dehydrogenase: lpdA.
- 3-Methyl-2-oxobutanoic acid => 2-Methylpropanoyl-CoA. 3-Methyl-2-oxobutanoic acid + CoA + NAD+ <=> 2-Methylpropanoyl-CoA + CO2 + NADH + H+ (R01210, EC 1.2.1.25). Catalysed by 2-oxoisovalerate dehydrogenase E1 component subunit alpha: IMZ31_12385; dihydrolipoyl dehydrogenase: lpdA.
- 2-Oxobutanoate <=> (S)-2-Aminobutanoate. (S)-2-Aminobutanoate + 2-Oxoglutarate <=> 2-Oxobutanoate + L-Glutamate (R10991, EC 2.6.1.42). Catalysed by branched-chain amino acid aminotransferase: ilvE.
- (S)-3-Methyl-2-oxopentanoic acid => (S)-2-Methylbutanoyl-CoA. (S)-3-Methyl-2-oxopentanoic acid + CoA + NAD+ <=> (S)-2-Methylbutanoyl-CoA + CO2 + NADH + H+ (R03171, EC 1.2.1.25). Catalysed by 2-oxoisovalerate dehydrogenase E1 component subunit alpha: IMZ31_12385; dihydrolipoyl dehydrogenase: lpdA.
- Oxaloacetate <=> L-Aspartate. L-Aspartate + 2-Oxoglutarate <=> Oxaloacetate + L-Glutamate (R00355, EC 2.6.1.1). Catalysed by aspartate aminotransferase: IMZ31_09940.
- alpha-Isopropylmalate => (2R,3S)-3-Isopropylmalate. (2R,3S)-3-Isopropylmalate <=> alpha-Isopropylmalate (R10170, EC 4.2.1.33). Catalysed by 3-isopropylmalate/(R)-2-methylmalate dehydratase large subunit: leuC; 3-isopropylmalate/(R)-2-methylmalate dehydratase small subunit: leuD.
- (2R,3S)-3-Isopropylmalate => 4-Methyl-2-oxopentanoate. (2R,3S)-3-Isopropylmalate + NAD+ <=> 4-Methyl-2-oxopentanoate + CO2 + NADH + H+ (R10052, EC 1.1.1.85). Catalysed by 3-isopropylmalate dehydrogenase: leuB.
- 4-Methyl-2-oxopentanoate <=> L-Leucine. L-Leucine + 2-Oxoglutarate <=> 4-Methyl-2-oxopentanoate + L-Glutamate (R01090, EC 2.6.1.42). Catalysed by branched-chain amino acid aminotransferase: ilvE.
- 4-Methyl-2-oxopentanoate => 3-Methylbutanoyl-CoA. 4-Methyl-2-oxopentanoate + CoA + NAD+ <=> 3-Methylbutanoyl-CoA + CO2 + NADH + H+ (R01651, EC 1.2.1.25). Catalysed by 2-oxoisovalerate dehydrogenase E1 component subunit alpha: IMZ31_12385; dihydrolipoyl dehydrogenase: lpdA.
- 2-(2'-Methylthio)ethylmalic acid <=> 3-(2'-Methylthio)ethylmalic acid (R08620, EC 4.2.1.170). Catalysed by 3-isopropylmalate/(R)-2-methylmalate dehydratase large subunit: leuC.
- Links 2-Oxo-5-methylthiopentanoic acid and Homomethionine. 2-Oxo-5-methylthiopentanoic acid + L-Amino acid <=> Homomethionine + 2-Oxo acid (R08622, EC 2.6.1.-). Catalysed by branched-chain amino acid aminotransferase: ilvE.
- 2-(3'-Methylthio)propylmalic acid <=> 3-(3'-Methylthio)propylmalic acid (R08624, EC 4.2.1.170). Catalysed by 3-isopropylmalate/(R)-2-methylmalate dehydratase large subunit: leuC.
- Links 2-Oxo-6-methylthiohexanoic acid and Dihomomethionine. 2-Oxo-6-methylthiohexanoic acid + L-Amino acid <=> Dihomomethionine + 2-Oxo acid (R08626, EC 2.6.1.-). Catalysed by branched-chain amino acid aminotransferase: ilvE.
- 2-(4'-Methylthio)butylmalic acid <=> 3-(4'-Methylthio)butylmalic acid (R08628, EC 4.2.1.170). Catalysed by 3-isopropylmalate/(R)-2-methylmalate dehydratase large subunit: leuC.
- 2-(5'-Methylthio)pentylmalic acid <=> 3-(5'-Methylthio)pentylmalic acid (R08634, EC 4.2.1.170). Catalysed by 3-isopropylmalate/(R)-2-methylmalate dehydratase large subunit: leuC.
- 2-(6'-Methylthio)hexylmalic acid <=> 3-(6'-Methylthio)hexylmalic acid (R08641, EC 4.2.1.170). Catalysed by 3-isopropylmalate/(R)-2-methylmalate dehydratase large subunit: leuC.
- 2-(7'-Methylthio)heptylmalic acid <=> 3-(7'-Methylthio)heptylmalic acid (R08645, EC 4.2.1.170). Catalysed by 3-isopropylmalate/(R)-2-methylmalate dehydratase large subunit: leuC.

Modules complete in this genome
- Valine/isoleucine biosynthesis, pyruvate => valine / 2-oxobutanoate => isoleucine (M00019)
- Citrate cycle, first carbon oxidation, oxaloacetate => 2-oxoglutarate (M00010)
- Citrate cycle, second carbon oxidation, 2-oxoglutarate => oxaloacetate (M00011)
- Leucine biosynthesis, 2-oxoisovalerate => 2-oxoisocaproate (M00432)
